Metabolic pathways - Pseudomonas wenzhouensis (part 3 of 9)
KEGG pathway pwz01100
Organism: Pseudomonas wenzhouensis (Prokaryotes > Bacteria > other Gammaproteobacteria > Pseudomonas)
Derived from the reference map by orthology, which does not show that the pathway is active here.

PreQ1 biosynthesis, GTP => 7-Aminomethyl-7-deazaguanine (module M00988, complete in this genome)
3. 2,5-Diaminopyrimidine nucleoside triphosphate <=> 2,5-Diamino-6-(5'-triphosphoryl-3',4'-trihydroxy-2'-oxopentyl)-amino-4-oxopyrimidine (R05048, EC 3.5.4.16). Catalysed by GTP cyclohydrolase IA: folE; GTP cyclohydrolase IB: J7655_01065.
4. 2,5-Diamino-6-(5'-triphosphoryl-3',4'-trihydroxy-2'-oxopentyl)-amino-4-oxopyrimidine <=> 7,8-Dihydroneopterin 3'-triphosphate. 7,8-Dihydroneopterin 3'-triphosphate + H2O <=> 2,5-Diamino-6-(5'-triphosphoryl-3',4'-trihydroxy-2'-oxopentyl)-amino-4-oxopyrimidine (R04639, EC 3.5.4.16). Catalysed by GTP cyclohydrolase IA: folE; GTP cyclohydrolase IB: J7655_01065.
5. 7,8-Dihydroneopterin 3'-triphosphate <=> 6-Carboxy-5,6,7,8-tetrahydropterin. 7,8-Dihydroneopterin 3'-triphosphate + H2O <=> 6-Carboxy-5,6,7,8-tetrahydropterin + Acetaldehyde + Triphosphate (R09959, EC 4.1.2.50). Catalysed by 6-pyruvoyltetrahydropterin/6-carboxytetrahydropterin synthase: queD (J7655_10085).
6. 6-Carboxy-5,6,7,8-tetrahydropterin <=> 7-Carboxy-7-carbaguanine. 6-Carboxy-5,6,7,8-tetrahydropterin <=> 7-Carboxy-7-carbaguanine + Ammonia (R10002, EC 4.3.99.3). Catalysed by 7-carboxy-7-deazaguanine synthase: queE (J7655_06085).
7. 7-Carboxy-7-carbaguanine <=> 7-Cyano-7-carbaguanine. 2 ATP + Ammonia + 7-Carboxy-7-carbaguanine <=> 2 AMP + 2 Diphosphate + 7-Cyano-7-carbaguanine (R09978, EC 6.3.4.20). Catalysed by 7-cyano-7-deazaguanine synthase: queC (J7655_06090).
8. 7-Cyano-7-carbaguanine <=> 7-Aminomethyl-7-carbaguanine. 7-Aminomethyl-7-carbaguanine + 2 NADP+ <=> 7-Cyano-7-carbaguanine + 2 NADPH + 2 H+ (R07605, EC 1.7.1.13). Catalysed by 7-cyano-7-deazaguanine reductase: queF (J7655_09415).

Methylcitrate cycle (module M00982, complete in this genome)
1. Oxaloacetate + Propanoyl-CoA <=> 2-Methylcitrate. 2-Methylcitrate + CoA <=> Propanoyl-CoA + Oxaloacetate + H2O (R00931, EC 2.3.3.5). Catalysed by 2-methylcitrate synthase: prpC.
2. 2-Methylcitrate <=> 2-Methyl-trans-aconitate. 2-Methylcitrate <=> 2-Methyl-trans-aconitate + H2O (R11263, EC 4.2.1.117). Catalysed by 2-methylcitrate dehydratase (2-methyl-trans-aconitate forming): acnD (J7655_10420).
3. 2-Methyl-trans-aconitate <=> (Z)-But-2-ene-1,2,3-tricarboxylate (R11264, EC 5.3.3.-). Catalysed by 2-methylaconitate isomerase: prpF (J7655_10425).
4. (Z)-But-2-ene-1,2,3-tricarboxylate <=> (2S,3R)-3-Hydroxybutane-1,2,3-tricarboxylate. (2S,3R)-3-Hydroxybutane-1,2,3-tricarboxylate <=> (Z)-But-2-ene-1,2,3-tricarboxylate + H2O (R04425, EC 4.2.1.99). Catalysed by aconitate hydratase 2 / 2-methylisocitrate dehydratase: acnB; aconitate hydratase A / 2-methylisocitrate dehydratase: acnA.
5. (2S,3R)-3-Hydroxybutane-1,2,3-tricarboxylate <=> Succinate. (2S,3R)-3-Hydroxybutane-1,2,3-tricarboxylate <=> Pyruvate + Succinate (R00409, EC 4.1.3.30). Catalysed by isocitrate/methylisocitrate lyase: J7655_11250; methylisocitrate lyase: prpB (J7655_10410).
6. Succinate <=> Fumarate. Reaction R02164 (J7655_11650, J7655_11645, sdhC, sdhD), as in step 8 of module M00009.
7. Fumarate <=> (S)-Malate. Reaction R01082 (J7655_06440, J7655_13465), as in step 9 of module M00009.
8. (S)-Malate <=> Oxaloacetate. Reaction R00361 (J7655_07105, mqo), as in step 10 of module M00009.

Shikimate pathway, phosphoenolpyruvate + erythrose-4P => chorismate (module M00022, complete in this genome)
1. Phosphoenolpyruvate + D-Erythrose 4-phosphate <=> 2-Dehydro-3-deoxy-D-arabino-heptonate 7-phosphate. Phosphoenolpyruvate + D-Erythrose 4-phosphate + H2O <=> 2-Dehydro-3-deoxy-D-arabino-heptonate 7-phosphate + Orthophosphate (R01826, EC 2.5.1.54). Catalysed by 3-deoxy-7-phosphoheptulonate synthase: J7655_07730, J7655_10340, J7655_10605.
2. 2-Dehydro-3-deoxy-D-arabino-heptonate 7-phosphate <=> 3-Dehydroquinate. 2-Dehydro-3-deoxy-D-arabino-heptonate 7-phosphate <=> 3-Dehydroquinate + Orthophosphate (R03083, EC 4.2.3.4). Catalysed by 3-dehydroquinate synthase: aroB (J7655_02780).
3. 3-Dehydroquinate <=> 3-Dehydroshikimate. 3-Dehydroquinate <=> 3-Dehydroshikimate + H2O (R03084, EC 4.2.1.10). Catalysed by 3-dehydroquinate dehydratase II: aroQ (J7655_03545), aroQ (J7655_17720).
4. 3-Dehydroshikimate <=> Shikimate. Shikimate + NADP+ <=> 3-Dehydroshikimate + NADPH + H+ (R02413, EC 1.1.1.25). Catalysed by shikimate dehydrogenase: aroE (J7655_00405).
5. Shikimate <=> Shikimate 3-phosphate. ATP + Shikimate <=> ADP + Shikimate 3-phosphate (R02412, EC 2.7.1.71). Catalysed by shikimate kinase: aroK (J7655_02775).
6. Shikimate 3-phosphate <=> 5-O-(1-Carboxyvinyl)-3-phosphoshikimate. Phosphoenolpyruvate + Shikimate 3-phosphate <=> Orthophosphate + 5-O-(1-Carboxyvinyl)-3-phosphoshikimate (R03460, EC 2.5.1.19). Catalysed by cyclohexadieny/prephenate dehydrogenase / 3-phosphoshikimate 1-carboxyvinyltransferase: J7655_08175.
7. 5-O-(1-Carboxyvinyl)-3-phosphoshikimate <=> Chorismate. 5-O-(1-Carboxyvinyl)-3-phosphoshikimate <=> Chorismate + Orthophosphate (R01714, EC 4.2.3.5). Catalysed by chorismate synthase: aroC (J7655_09130).

Pyridoxal phosphate biosynthesis, erythrose-4P => pyridoxal-P (module M00124, complete in this genome)
1. D-Erythrose 4-phosphate <=> 4-Phospho-D-erythronate. D-Erythrose 4-phosphate + NAD+ + H2O <=> 4-Phospho-D-erythronate + NADH + H+ (R01825, EC 1.2.1.72). Catalysed by D-erythrose 4-phosphate dehydrogenase: epd (J7655_02400).
2. 4-Phospho-D-erythronate <=> 2-Oxo-3-hydroxy-4-phosphobutanoate. 4-Phospho-D-erythronate + NAD+ <=> 2-Oxo-3-hydroxy-4-phosphobutanoate + NADH + H+ (R04210, EC 1.1.1.290). Catalysed by erythronate-4-phosphate dehydrogenase: pdxB (J7655_09315).
3. 2-Oxo-3-hydroxy-4-phosphobutanoate <=> O-Phospho-4-hydroxy-L-threonine. O-Phospho-4-hydroxy-L-threonine + 2-Oxoglutarate <=> 2-Oxo-3-hydroxy-4-phosphobutanoate + L-Glutamate (R05085, EC 2.6.1.52). Catalysed by phosphoserine aminotransferase: serC (J7655_08155).
4. O-Phospho-4-hydroxy-L-threonine <=> 2-Amino-3-oxo-4-phosphonooxybutyrate. O-Phospho-4-hydroxy-L-threonine + NAD+ <=> 2-Amino-3-oxo-4-phosphonooxybutyrate + NADH + H+ (R05681, EC 1.1.1.262). Catalysed by 4-hydroxythreonine-4-phosphate dehydrogenase: pdxA (J7655_18710).
5. 2-Amino-3-oxo-4-phosphonooxybutyrate <=> 3-Amino-2-oxopropyl phosphate. 2-Amino-3-oxo-4-phosphonooxybutyrate <=> 3-Amino-2-oxopropyl phosphate + CO2 (R07406, EC 1.1.1.262). Catalysed by 4-hydroxythreonine-4-phosphate dehydrogenase: pdxA.
6. 3-Amino-2-oxopropyl phosphate <=> Pyridoxine phosphate. 3-Amino-2-oxopropyl phosphate + 1-Deoxy-D-xylulose 5-phosphate <=> Pyridoxine phosphate + Orthophosphate + 2 H2O (R05838, EC 2.6.99.2). Catalysed by pyridoxine 5-phosphate synthase: pdxJ (J7655_14305).
7. Pyridoxine phosphate <=> Pyridoxal phosphate. Pyridoxine phosphate + Oxygen <=> Hydrogen peroxide + Pyridoxal phosphate (R00278, EC 1.4.3.5). Catalysed by pyridoxamine 5'-phosphate oxidase: pdxH (J7655_14520).

Betaine degradation, bacteria, betaine => pyruvate (module M00975, complete in this genome)
1. Betaine <=> N,N-Dimethylglycine. Betaine + NADH + H+ + Oxygen <=> N,N-Dimethylglycine + NAD+ + Formaldehyde + H2O (R13016, EC 1.14.13.251). Catalysed by glycine betaine monooxygenase A: gbcA (J7655_19565); glycine betaine monooxygenase B: gbcB (J7655_19560).
2. N,N-Dimethylglycine <=> Sarcosine. N,N-Dimethylglycine + 2 Oxidized ferredoxin + H2O <=> Sarcosine + Formaldehyde + 2 Reduced ferredoxin + 2 H+ (R13028, EC 1.5.7.3). Catalysed by N,N-dimethylglycine/sarcosine dehydrogenase: dgcA (J7655_02545); N,N-dimethylglycine/sarcosine dehydrogenase ferredoxin subunit: dgcB (J7655_02540); N,N-dimethylglycine/sarcosine catabolism electron transfer flavoprotein subunit alpha: J7655_02535; N,N-dimethylglycine/sarcosine catabolism electron transfer flavoprotein subunit beta: J7655_02530.
3. Sarcosine <=> Glycine. Sarcosine + H2O + Oxygen <=> Glycine + Formaldehyde + Hydrogen peroxide (R00610, EC 1.5.3.1). Catalysed by sarcosine oxidase, subunit alpha: J7655_19530; sarcosine oxidase, subunit beta: J7655_19540; sarcosine oxidase, subunit delta: J7655_19535; sarcosine oxidase, subunit gamma: J7655_19525. Alternatively: Sarcosine + Tetrahydrofolate + Oxygen <=> Glycine + 5,10-Methylenetetrahydrofolate + Hydrogen peroxide (R12967, EC 1.5.3.24). Catalysed by sarcosine oxidase, subunit alpha: J7655_19530; sarcosine oxidase, subunit beta: J7655_19540; sarcosine oxidase, subunit delta: J7655_19535; sarcosine oxidase, subunit gamma: J7655_19525. Alternatively: Sarcosine + 2 Oxidized ferredoxin + H2O <=> Glycine + Formaldehyde + 2 Reduced ferredoxin + 2 H+ (R13029, EC 1.5.7.3). Catalysed by N,N-dimethylglycine/sarcosine dehydrogenase: dgcA; N,N-dimethylglycine/sarcosine dehydrogenase ferredoxin subunit: dgcB; N,N-dimethylglycine/sarcosine catabolism electron transfer flavoprotein subunit alpha: J7655_02535; N,N-dimethylglycine/sarcosine catabolism electron transfer flavoprotein subunit beta: J7655_02530.
4. Glycine <=> L-Serine. 5,10-Methylenetetrahydrofolate + Glycine + H2O <=> Tetrahydrofolate + L-Serine (R00945, EC 2.1.2.1). Catalysed by glycine hydroxymethyltransferase: J7655_03725, J7655_06370, J7655_19545.
5. L-Serine <=> Pyruvate. L-Serine <=> Pyruvate + Ammonia (R00220, EC 4.3.1.17, 4.3.1.19). Catalysed by L-serine dehydratase: J7655_01040; threonine dehydratase: J7655_19210, ilvA (J7655_19985).

UDP-MurNAc biosynthesis, Fru-6P => UDP-MurNAc (module M00995, complete in this genome)
1. D-Fructose 6-phosphate <=> D-Glucosamine 6-phosphate. L-Glutamine + D-Fructose 6-phosphate <=> L-Glutamate + D-Glucosamine 6-phosphate (R00768, EC 2.6.1.16). Catalysed by glutamine---fructose-6-phosphate transaminase (isomerizing): glmS (J7655_00695).
2. D-Glucosamine 6-phosphate <=> alpha-D-Glucosamine 1-phosphate. alpha-D-Glucosamine 1-phosphate <=> D-Glucosamine 6-phosphate (R02060, EC 5.4.2.10). Catalysed by phosphoglucosamine mutase: glmM (J7655_16610).
3. alpha-D-Glucosamine 1-phosphate <=> N-Acetyl-alpha-D-glucosamine 1-phosphate. Acetyl-CoA + alpha-D-Glucosamine 1-phosphate <=> CoA + N-Acetyl-alpha-D-glucosamine 1-phosphate (R05332, EC 2.3.1.157). Catalysed by bifunctional UDP-N-acetylglucosamine pyrophosphorylase / glucosamine-1-phosphate N-acetyltransferase: glmU (J7655_00680).
4. N-Acetyl-alpha-D-glucosamine 1-phosphate <=> UDP-N-acetyl-alpha-D-glucosamine. UTP + N-Acetyl-alpha-D-glucosamine 1-phosphate <=> Diphosphate + UDP-N-acetyl-alpha-D-glucosamine (R00416, EC 2.7.7.23). Catalysed by bifunctional UDP-N-acetylglucosamine pyrophosphorylase / glucosamine-1-phosphate N-acetyltransferase: glmU.
5. UDP-N-acetyl-alpha-D-glucosamine <=> UDP-N-acetyl-3-(1-carboxyvinyl)-D-glucosamine. Phosphoenolpyruvate + UDP-N-acetyl-alpha-D-glucosamine <=> UDP-N-acetyl-3-(1-carboxyvinyl)-D-glucosamine + Orthophosphate (R00660, EC 2.5.1.7). Catalysed by UDP-N-acetylglucosamine 1-carboxyvinyltransferase: murA (J7655_04155).
6. UDP-N-acetyl-3-(1-carboxyvinyl)-D-glucosamine <=> UDP-N-acetylmuramate. UDP-N-acetylmuramate + NAD+ <=> UDP-N-acetyl-3-(1-carboxyvinyl)-D-glucosamine + NADH + H+ (R03191, EC 1.3.1.98). Catalysed by UDP-N-acetylmuramate dehydrogenase: murB (J7655_13835). Alternatively: UDP-N-acetylmuramate + NADP+ <=> UDP-N-acetyl-3-(1-carboxyvinyl)-D-glucosamine + NADPH + H+ (R03192, EC 1.3.1.98). Catalysed by UDP-N-acetylmuramate dehydrogenase: murB.

Tryptophan biosynthesis, chorismate => tryptophan (module M00023, complete in this genome)
1. Chorismate <=> Anthranilate. Chorismate + Ammonia <=> Anthranilate + Pyruvate + H2O (R00985, EC 4.1.3.27). Catalysed by anthranilate synthase component I: J7655_18635; anthranilate synthase component II: J7655_18600. Alternatively: Chorismate + L-Glutamine <=> Anthranilate + Pyruvate + L-Glutamate (R00986, EC 4.1.3.27). Catalysed by anthranilate synthase component I: J7655_18635; anthranilate synthase component II: J7655_18600.
2. Anthranilate <=> N-(5-Phospho-D-ribosyl)anthranilate. N-(5-Phospho-D-ribosyl)anthranilate + Diphosphate <=> Anthranilate + 5-Phospho-alpha-D-ribose 1-diphosphate (R01073, EC 2.4.2.18). Catalysed by anthranilate phosphoribosyltransferase: trpD (J7655_18595).
3. N-(5-Phospho-D-ribosyl)anthranilate <=> 1-(2-Carboxyphenylamino)-1-deoxy-D-ribulose 5-phosphate (R03509, EC 5.3.1.24). Catalysed by phosphoribosylanthranilate isomerase: J7655_12520.
4. 1-(2-Carboxyphenylamino)-1-deoxy-D-ribulose 5-phosphate <=> Indoleglycerol phosphate. 1-(2-Carboxyphenylamino)-1-deoxy-D-ribulose 5-phosphate <=> Indoleglycerol phosphate + CO2 + H2O (R03508, EC 4.1.1.48). Catalysed by indole-3-glycerol phosphate synthase: trpC (J7655_18590).
5. Indoleglycerol phosphate <=> L-Tryptophan. L-Serine + Indoleglycerol phosphate <=> L-Tryptophan + D-Glyceraldehyde 3-phosphate + H2O (R02722, EC 4.2.1.20). Catalysed by tryptophan synthase alpha chain: trpA (J7655_00315); tryptophan synthase beta chain: trpB (J7655_00320).

Threonine biosynthesis, aspartate => homoserine => threonine (module M00018, complete in this genome)
1. L-Aspartate <=> 4-Phospho-L-aspartate. Reaction R00480 (J7655_13610), as in step 1 of module M00016.
2. 4-Phospho-L-aspartate <=> L-Aspartate 4-semialdehyde. Reaction R02291 (asd), as in step 2 of module M00016.
3. L-Aspartate 4-semialdehyde <=> L-Homoserine. L-Homoserine + NAD+ <=> L-Aspartate 4-semialdehyde + NADH + H+ (R01773, EC 1.1.1.3). Catalysed by homoserine dehydrogenase: J7655_15510. Alternatively: L-Homoserine + NADP+ <=> L-Aspartate 4-semialdehyde + NADPH + H+ (R01775, EC 1.1.1.3). Catalysed by homoserine dehydrogenase: J7655_15510.
4. L-Homoserine <=> O-Phospho-L-homoserine. ATP + L-Homoserine <=> ADP + O-Phospho-L-homoserine (R01771, EC 2.7.1.39). Catalysed by phosphoserine / homoserine phosphotransferase: thrH (J7655_10380); homoserine kinase type II: J7655_01215.
5. O-Phospho-L-homoserine <=> L-Threonine. O-Phospho-L-homoserine + H2O <=> L-Threonine + Orthophosphate (R01466, EC 4.2.3.1). Catalysed by threonine synthase: J7655_15505.

Pyrimidine deoxyribonucleotide biosynthesis, UDP => dTTP (module M00938, complete in this genome)
1. UDP <=> dUDP. Reaction R02018 (J7655_06870, J7655_06865), as in step 7 of module M00053.
2. dUDP <=> dUTP. Reaction R02331 (ndk), as in step 8 of module M00053.
3. dUTP <=> dUMP. dUTP + H2O <=> dUMP + Diphosphate (R02100, EC 3.6.1.23). Catalysed by dUTP diphosphatase: dut (J7655_20530).
4. dUMP <=> dTMP. dUMP + 5,10-Methylenetetrahydrofolate <=> Dihydrofolate + dTMP (R02101, EC 2.1.1.45). Catalysed by thymidylate synthase: J7655_19945.
5. dTMP <=> dTDP. ATP + dTMP <=> ADP + dTDP (R02094, EC 2.7.4.9). Catalysed by dTMP kinase: J7655_13755.
6. dTDP <=> dTTP. ATP + dTDP <=> ADP + dTTP (R02093, EC 2.7.4.6). Catalysed by nucleoside-diphosphate kinase: ndk.

Adenine ribonucleotide degradation, AMP => Urate (module M00958, complete in this genome)
1. AMP <=> IMP. Reaction R00181. No gene is listed for this step.
2. IMP <=> Inosine. IMP + H2O <=> Inosine + Orthophosphate (R01126, EC 3.1.3.5, 3.1.3.-). Catalysed by 5'-nucleotidase: J7655_10360; 5'/3'-nucleotidase: surE (J7655_07425); 5'-nucleotidase / UDP-sugar diphosphatase: J7655_04730; GMP/IMP 5'-nucleotidase: yrfG (J7655_02220).
3. From the substrate of step 1: AMP <=> Adenosine. AMP + H2O <=> Adenosine + Orthophosphate (R00183, EC 3.1.3.5). Catalysed by 5'-nucleotidase: J7655_10360; 5'/3'-nucleotidase: surE; 5'-nucleotidase / UDP-sugar diphosphatase: J7655_04730.
4. Adenosine <=> Inosine. Adenosine + H2O <=> Inosine + Ammonia (R01560, EC 3.5.4.4). Catalysed by purine-nucleoside/S-methyl-5'-thioadenosine phosphorylase / adenosine deaminase: pgeF (J7655_04585).
5. Inosine <=> Hypoxanthine. Inosine + Orthophosphate <=> Hypoxanthine + alpha-D-Ribose 1-phosphate (R01863, EC 2.4.2.1). Catalysed by purine-nucleoside/S-methyl-5'-thioadenosine phosphorylase / adenosine deaminase: pgeF; purine/pyrimidine-nucleoside phosphorylase: J7655_11690.
6. Hypoxanthine <=> Xanthine. Hypoxanthine + NAD+ + H2O <=> Xanthine + NADH + H+ (R01768, EC 1.17.1.4). Catalysed by xanthine dehydrogenase small subunit: xdhA (J7655_09065); xanthine dehydrogenase large subunit: xdhB (J7655_09060).
7. Xanthine <=> Urate. Xanthine + NAD+ + H2O <=> Urate + NADH + H+ (R02103, EC 1.17.1.4). Catalysed by xanthine dehydrogenase small subunit: xdhA; xanthine dehydrogenase large subunit: xdhB.

Guanine ribonucleotide biosynthesis, IMP => GDP,GTP (module M00050, complete in this genome)
1. IMP <=> Xanthosine 5'-phosphate. IMP + NAD+ + H2O <=> Xanthosine 5'-phosphate + NADH + H+ (R01130, EC 1.1.1.205). Catalysed by IMP dehydrogenase: guaB (J7655_15635).
2. Xanthosine 5'-phosphate <=> GMP. ATP + Xanthosine 5'-phosphate + Ammonia <=> AMP + Diphosphate + GMP (R01230, EC 6.3.5.2). Catalysed by GMP synthase (glutamine-hydrolysing): guaA (J7655_15630). Alternatively: ATP + Xanthosine 5'-phosphate + L-Glutamine + H2O <=> AMP + Diphosphate + GMP + L-Glutamate (R01231, EC 6.3.5.2). Catalysed by GMP synthase (glutamine-hydrolysing): guaA.
3. GMP <=> GDP. ATP + GMP <=> ADP + GDP (R00332, EC 2.7.4.8). Catalysed by guanylate kinase: gmk (J7655_20635).
4. GDP <=> GTP. ATP + GDP <=> ADP + GTP (R00330, EC 2.7.4.6). Catalysed by nucleoside-diphosphate kinase: ndk.

Pyrimidine ribonucleotide biosynthesis, UMP => UDP/UTP,CDP/CTP (module M00052, complete in this genome)
1. UMP <=> UDP. ATP + UMP <=> ADP + UDP (R00158, EC 2.7.4.22). Catalysed by uridylate kinase: pyrH (J7655_07290).
2. UDP <=> UTP. ATP + UDP <=> ADP + UTP (R00156, EC 2.7.4.6). Catalysed by nucleoside-diphosphate kinase: ndk.
3. UTP <=> CTP. ATP + UTP + Ammonia <=> ADP + Orthophosphate + CTP (R00571, EC 6.3.4.2). Catalysed by CTP synthase: J7655_07370. Alternatively: ATP + UTP + L-Glutamine + H2O <=> ADP + Orthophosphate + CTP + L-Glutamate (R00573, EC 6.3.4.2). Catalysed by CTP synthase: J7655_07370.
4. CTP <=> CDP. ATP + CDP <=> ADP + CTP (R00570, EC 2.7.4.6). Catalysed by nucleoside-diphosphate kinase: ndk.

Tyrosine degradation, tyrosine => homogentisate (module M00044, complete in this genome)
1. L-Tyrosine <=> 3-(4-Hydroxyphenyl)pyruvate. L-Tyrosine + 2-Oxoglutarate <=> 3-(4-Hydroxyphenyl)pyruvate + L-Glutamate (R00734, EC 2.6.1.1, 2.6.1.57, 2.6.1.9). Catalysed by aspartate aminotransferase: J7655_06935; histidinol-phosphate aminotransferase: J7655_04170, J7655_08170; aromatic-amino-acid transaminase: J7655_08380.
2. 3-(4-Hydroxyphenyl)pyruvate <=> Homogentisate. 3-(4-Hydroxyphenyl)pyruvate + Oxygen <=> Homogentisate + CO2 (R02521, EC 1.13.11.27). Catalysed by 4-hydroxyphenylpyruvate dioxygenase: hppD (J7655_13415).
3. Homogentisate <=> 4-Maleylacetoacetate. Homogentisate + Oxygen <=> 4-Maleylacetoacetate (R02519, EC 1.13.11.5). Catalysed by homogentisate 1,2-dioxygenase: J7655_13410.
4. 4-Maleylacetoacetate <=> 4-Fumarylacetoacetate (R03181, EC 5.2.1.2). Catalysed by maleylacetoacetate isomerase: maiA (J7655_13400).
5. 4-Fumarylacetoacetate <=> Acetoacetate + Fumarate. Acetoacetate + Fumarate <=> 4-Fumarylacetoacetate + H2O (R01364, EC 3.7.1.2). Catalysed by fumarylacetoacetate (FAA) hydrolase: J7655_13405.

NAD biosynthesis, aspartate => quinolinate => NAD (module M00115, complete in this genome)
1. L-Aspartate <=> Iminoaspartate. L-Aspartate + Oxygen <=> Iminoaspartate + Hydrogen peroxide (R00481, EC 1.4.3.16). Catalysed by L-aspartate oxidase: nadB (J7655_14365).
2. Iminoaspartate <=> Quinolinate. Quinolinate + 2 H2O + Orthophosphate <=> Iminoaspartate + Glycerone phosphate (R04292, EC 2.5.1.72). Catalysed by quinolinate synthase: nadA (J7655_06100).
3. Quinolinate <=> Nicotinate D-ribonucleotide. Nicotinate D-ribonucleotide + Diphosphate + CO2 <=> Quinolinate + 5-Phospho-alpha-D-ribose 1-diphosphate (R03348, EC 2.4.2.19). Catalysed by nicotinate-nucleotide pyrophosphorylase (carboxylating): J7655_03740.
4. Nicotinate D-ribonucleotide <=> Deamino-NAD+. ATP + Nicotinate D-ribonucleotide <=> Diphosphate + Deamino-NAD+ (R03005, EC 2.7.7.18). Catalysed by nicotinate-nucleotide adenylyltransferase: nadD (J7655_17580).
5. Deamino-NAD+ <=> NAD+. ATP + Deamino-NAD+ + Ammonia <=> AMP + Diphosphate + NAD+ (R00189, EC 6.3.1.5). Catalysed by NAD+ synthase: nadE (J7655_14640).

Pentose phosphate pathway, non-oxidative phase, fructose-6P => ribose-5P (module M00007, complete in this genome)
1. D-Fructose 6-phosphate + D-Glyceraldehyde 3-phosphate <=> D-Erythrose 4-phosphate + D-Xylulose 5-phosphate (R01067, EC 2.2.1.1). Catalysed by transketolase: tkt (J7655_02395).
2. D-Erythrose 4-phosphate + D-Fructose 6-phosphate <=> Sedoheptulose 7-phosphate + D-Glyceraldehyde 3-phosphate. Sedoheptulose 7-phosphate + D-Glyceraldehyde 3-phosphate <=> D-Erythrose 4-phosphate + D-Fructose 6-phosphate (R08575, EC 2.2.1.2). Catalysed by transaldolase: tal (J7655_09460).
3. Sedoheptulose 7-phosphate + D-Glyceraldehyde 3-phosphate <=> D-Ribose 5-phosphate + D-Xylulose 5-phosphate (R01641, EC 2.2.1.1). Catalysed by transketolase: tkt.
4. D-Xylulose 5-phosphate <=> D-Ribulose 5-phosphate. D-Ribulose 5-phosphate <=> D-Xylulose 5-phosphate (R01529, EC 5.1.3.1). Catalysed by ribulose-phosphate 3-epimerase: rpe (J7655_18645).
5. D-Ribulose 5-phosphate <=> D-Ribose 5-phosphate. D-Ribose 5-phosphate <=> D-Ribulose 5-phosphate (R01056, EC 5.3.1.6). Catalysed by ribose 5-phosphate isomerase A: rpiA (J7655_19990).

Coenzyme A biosynthesis, pantothenate => CoA (module M00120, complete in this genome)
1. Pantothenate <=> D-4'-Phosphopantothenate. ATP + Pantothenate <=> ADP + D-4'-Phosphopantothenate (R03018, EC 2.7.1.33). Catalysed by type III pantothenate kinase: J7655_18465.
2. D-4'-Phosphopantothenate <=> (R)-4'-Phosphopantothenoyl-L-cysteine. CTP + D-4'-Phosphopantothenate + L-Cysteine <=> CMP + Diphosphate + (R)-4'-Phosphopantothenoyl-L-cysteine (R04231, EC 6.3.2.5). Catalysed by phosphopantothenoylcysteine decarboxylase / phosphopantothenate---cysteine ligase: coaBC (J7655_20525).
3. (R)-4'-Phosphopantothenoyl-L-cysteine <=> Pantetheine 4'-phosphate. (R)-4'-Phosphopantothenoyl-L-cysteine <=> Pantetheine 4'-phosphate + CO2 (R03269, EC 4.1.1.36). Catalysed by phosphopantothenoylcysteine decarboxylase / phosphopantothenate---cysteine ligase: coaBC.
4. Pantetheine 4'-phosphate <=> Dephospho-CoA. ATP + Pantetheine 4'-phosphate <=> Diphosphate + Dephospho-CoA (R03035, EC 2.7.7.3). Catalysed by pantetheine-phosphate adenylyltransferase: coaD (J7655_19825).
5. Dephospho-CoA <=> CoA. ATP + Dephospho-CoA <=> ADP + CoA (R00130, EC 2.7.1.24). Catalysed by dephospho-CoA kinase: J7655_20610.

Biotin biosynthesis, pimeloyl-ACP/CoA => biotin (module M00123, complete in this genome)
1. Pimeloyl-[acyl-carrier protein] <=> 8-Amino-7-oxononanoate. Pimeloyl-[acyl-carrier protein] + L-Alanine <=> 8-Amino-7-oxononanoate + Acyl-carrier protein + CO2 (R10124, EC 2.3.1.47). Catalysed by 8-amino-7-oxononanoate synthase: bioF (J7655_19320).
2. New starting compound: Pimeloyl-CoA <=> 8-Amino-7-oxononanoate. Pimeloyl-CoA + L-Alanine <=> 8-Amino-7-oxononanoate + CoA + CO2 (R03210, EC 2.3.1.47). Catalysed by 8-amino-7-oxononanoate synthase: bioF.
3. 8-Amino-7-oxononanoate <=> 7,8-Diaminononanoate. S-Adenosyl-L-methionine + 8-Amino-7-oxononanoate <=> S-Adenosyl-4-methylthio-2-oxobutanoate + 7,8-Diaminononanoate (R03231, EC 2.6.1.62). Catalysed by adenosylmethionine---8-amino-7-oxononanoate aminotransferase: J7655_02325.
4. 7,8-Diaminononanoate <=> Dethiobiotin. ATP + 7,8-Diaminononanoate + CO2 <=> ADP + Orthophosphate + Dethiobiotin (R03182, EC 6.3.3.3). Catalysed by dethiobiotin synthetase: bioD (J7655_19305).
5. Dethiobiotin <=> Biotin. Dethiobiotin + Sulfur donor + 2 S-Adenosyl-L-methionine + 2 e- + 2 H+ <=> Biotin + 2 L-Methionine + 2 5'-Deoxyadenosine (R01078, EC 2.8.1.6). Catalysed by biotin synthase: bioB (J7655_19325).

Arginine succinyltransferase pathway, arginine => glutamate (module M00879, complete in this genome)
1. L-Arginine <=> N2-Succinyl-L-arginine. Succinyl-CoA + L-Arginine <=> CoA + N2-Succinyl-L-arginine (R00832, EC 2.3.1.109). Catalysed by arginine N-succinyltransferase: astA (J7655_13645), aruF (J7655_13650).
2. N2-Succinyl-L-arginine <=> N2-Succinyl-L-ornithine. N2-Succinyl-L-arginine + 2 H2O <=> N2-Succinyl-L-ornithine + CO2 + 2 Ammonia (R04189, EC 3.5.3.23). Catalysed by succinylarginine dihydrolase: astB (J7655_13635).
3. N2-Succinyl-L-ornithine <=> N-Succinyl-L-glutamate 5-semialdehyde. N2-Succinyl-L-ornithine + 2-Oxoglutarate <=> N-Succinyl-L-glutamate 5-semialdehyde + L-Glutamate (R04217, EC 2.6.1.81). Catalysed by succinylornithine aminotransferase: J7655_13655.
4. N-Succinyl-L-glutamate 5-semialdehyde <=> N-Succinyl-L-glutamate. N-Succinyl-L-glutamate 5-semialdehyde + NAD+ + H2O <=> N-Succinyl-L-glutamate + NADH + H+ (R05049, EC 1.2.1.71). Catalysed by succinylglutamic semialdehyde dehydrogenase: astD (J7655_13640).
5. N-Succinyl-L-glutamate <=> L-Glutamate. N-Succinyl-L-glutamate + H2O <=> L-Glutamate + Succinate (R00411, EC 3.5.1.96). Catalysed by succinylglutamate desuccinylase: astE (J7655_13625).

Molybdenum cofactor biosynthesis, GTP => molybdenum cofactor (module M00880, complete in this genome)
1. GTP <=> (8S)-3',8-Cyclo-7,8-dihydroguanosine 5'-triphosphate. GTP + S-Adenosyl-L-methionine + Reduced acceptor <=> (8S)-3',8-Cyclo-7,8-dihydroguanosine 5'-triphosphate + 5'-Deoxyadenosine + L-Methionine + Acceptor (R09394, EC 4.1.99.22). Catalysed by GTP 3',8-cyclase: moaA (J7655_08995).
2. (8S)-3',8-Cyclo-7,8-dihydroguanosine 5'-triphosphate <=> Precursor Z. (8S)-3',8-Cyclo-7,8-dihydroguanosine 5'-triphosphate + H2O <=> Precursor Z + Diphosphate (R11372, EC 4.6.1.17). Catalysed by cyclic pyranopterin monophosphate synthase: moaC (J7655_04705).
3. Precursor Z <=> Molybdopterin. Precursor Z + 2 Thiocarboxy-[sulfur-carrier protein] <=> Molybdopterin + 2 Sulfur-carrier protein (R09395, EC 2.8.1.12). Catalysed by molybdopterin synthase catalytic subunit: moaE (J7655_04715).
4. Molybdopterin <=> Adenylated molybdopterin. ATP + Molybdopterin <=> Diphosphate + Adenylated molybdopterin (R09726, EC 2.7.7.75). Catalysed by molybdopterin adenylyltransferase: moaB (J7655_12980).
5. Adenylated molybdopterin <=> Molybdoenzyme molybdenum cofactor. Adenylated molybdopterin + Molybdate <=> Molybdoenzyme molybdenum cofactor + AMP + H2O (R09735, EC 2.10.1.1). Catalysed by molybdopterin molybdotransferase: J7655_12975.

Adenine ribonucleotide biosynthesis, IMP => ADP,ATP (module M00049, complete in this genome)
1. IMP <=> N6-(1,2-Dicarboxyethyl)-AMP. GTP + IMP + L-Aspartate <=> GDP + Orthophosphate + N6-(1,2-Dicarboxyethyl)-AMP (R01135, EC 6.3.4.4). Catalysed by adenylosuccinate synthase: J7655_03220.
2. N6-(1,2-Dicarboxyethyl)-AMP <=> AMP. N6-(1,2-Dicarboxyethyl)-AMP <=> Fumarate + AMP (R01083, EC 4.3.2.2). Catalysed by adenylosuccinate lyase: purB.
3. AMP <=> ADP. ATP + AMP <=> 2 ADP (R00127, EC 2.7.4.3). Catalysed by adenylate kinase: adk (J7655_15400).
4. ADP <=> ATP. ATP + NDP <=> ADP + Nucleoside triphosphate (R00331, EC 2.7.4.6). Catalysed by nucleoside-diphosphate kinase: ndk.

CMP-KDO biosynthesis, ribulose-5P => CMP-KDO (module M00063, complete in this genome)
1. D-Ribulose 5-phosphate <=> D-Arabinose 5-phosphate. D-Arabinose 5-phosphate <=> D-Ribulose 5-phosphate (R01530, EC 5.3.1.13). Catalysed by arabinose-5-phosphate isomerase: J7655_04120.
2. D-Arabinose 5-phosphate <=> 3-Deoxy-D-manno-octulosonate 8-phosphate. 3-Deoxy-D-manno-octulosonate 8-phosphate + Orthophosphate <=> Phosphoenolpyruvate + D-Arabinose 5-phosphate + H2O (R03254, EC 2.5.1.55). Catalysed by 2-dehydro-3-deoxyphosphooctonate aldolase (KDO 8-P synthase): kdsA (J7655_07375).
3. 3-Deoxy-D-manno-octulosonate 8-phosphate <=> 3-Deoxy-D-manno-octulosonate. 3-Deoxy-D-manno-octulosonate 8-phosphate + H2O <=> 3-Deoxy-D-manno-octulosonate + Orthophosphate (R03350, EC 3.1.3.45). Catalysed by 3-deoxy-D-manno-octulosonate 8-phosphate phosphatase (KDO 8-P phosphatase): J7655_04115.
4. 3-Deoxy-D-manno-octulosonate <=> CMP-3-deoxy-D-manno-octulosonate. CTP + 3-Deoxy-D-manno-octulosonate <=> Diphosphate + CMP-3-deoxy-D-manno-octulosonate (R03351, EC 2.7.7.38). Catalysed by 3-deoxy-manno-octulosonate cytidylyltransferase (CMP-KDO synthetase): kdsB (J7655_13845).

Histidine degradation, histidine => N-formiminoglutamate => glutamate (module M00045, complete in this genome)
1. L-Histidine <=> Urocanate. L-Histidine <=> Urocanate + Ammonia (R01168, EC 4.3.1.3). Catalysed by histidine ammonia-lyase: hutH (J7655_19250).
2. Urocanate <=> 4-Imidazolone-5-propanoate. 4-Imidazolone-5-propanoate <=> Urocanate + H2O (R02914, EC 4.2.1.49). Catalysed by urocanate hydratase: hutU (J7655_19255).
3. 4-Imidazolone-5-propanoate <=> N-Formimino-L-glutamate. 4-Imidazolone-5-propanoate + H2O <=> N-Formimino-L-glutamate (R02288, EC 3.5.2.7). Catalysed by imidazolonepropionase: J7655_19265.
4. N-Formimino-L-glutamate <=> N-Formyl-L-glutamate. Reaction R02286. No gene is listed for this step.
5. N-Formyl-L-glutamate <=> L-Glutamate. Reaction R00525. No gene is listed for this step.
  Alternative to steps 4-5: N-Formimino-L-glutamate <=> L-Glutamate. N-Formimino-L-glutamate + H2O <=> L-Glutamate + Formamide (R02285, EC 3.5.3.8). Catalysed by formiminoglutamase: J7655_19260.

Entner-Doudoroff pathway, glucose-6P => glyceraldehyde-3P + pyruvate (module M00008, complete in this genome)
1. beta-D-Glucose 6-phosphate <=> D-Glucono-1,5-lactone 6-phosphate. beta-D-Glucose 6-phosphate + NADP+ <=> D-Glucono-1,5-lactone 6-phosphate + NADPH + H+ (R02736, EC 1.1.1.363, 1.1.1.49). Catalysed by glucose-6-phosphate 1-dehydrogenase: J7655_00235, zwf (J7655_06905).
2. D-Glucono-1,5-lactone 6-phosphate <=> 6-Phospho-D-gluconate. D-Glucono-1,5-lactone 6-phosphate + H2O <=> 6-Phospho-D-gluconate (R02035, EC 3.1.1.31). Catalysed by 6-phosphogluconolactonase: pgl (J7655_06910).
